L-arginine degradation VIII (arginine oxidase pathway) in an organism or community that the file does not name
Subsystem of GCA_900200035.1 (dienerlab/2026_strain_course), a genome-scale metabolic model of an organism or community that the file does not name. It holds 4 reactions and 16 genes.

- H+ + 2-Oxo-5-guanidinopentanoate → CO2 + 4-Guanidinobutanal in the cytosol. 2-oxo-5-Guanidinopentanoate carboxy-lyase (EC 4.1.1.75), encoded by FZTC01000003_1_12.
- H2O + NAD + 4-Guanidinobutanal ⇌ 2 H+ + NADH + 4-Guanidinobutanoate in the cytosol. 4-Guanidinobutanal:NAD+ 1-oxidoreductase (EC 1.2.1.54), encoded by FZTC01000010_1_132 or FZTC01000012_1_65 or FZTC01000014_1_61 or FZTC01000014_1_76 or FZTC01000015_1_42 or FZTC01000015_1_516 or FZTC01000017_1_115 or FZTC01000019_1_121 or FZTC01000019_1_164 or FZTC01000019_1_171 or FZTC01000019_1_464 or FZTC01000019_1_53.
- H2O + 4-Guanidinobutanoate → Urea + GABA in the cytosol. 4-Guanidinobutanoate amidinohydrolase (EC 3.5.3.7), encoded by FZTC01000012_1_46 or FZTC01000012_1_54 or FZTC01000034_1_92.
- H+ + 2-Oxoarginine → CO2 + 4-Guanidinobutanal in the cytosol. Oxoarginine decarboxylase (EC 4.1.1.75), encoded by FZTC01000003_1_12.